lista-GEM (LabFisUFV/lista-GEM), a genome-scale metabolic model of an organism or community that the file does not name: subsystems with one or two reactions
The model file names no subsystems; reactions are grouped by the subsystem or pathway that their identifiers have in BiGG, VMH, KEGG or MetaCyc, so a group may be only a fragment of its pathway.

1. urea carboxylase, EC 3.5.1.54, 6.3.4.6
   ATP + bicarbonate + urea => ADP + H+ + phosphate + urea-1-carboxylic acid  (cytoplasm)
   Genes: ODQ71719.1 or ODQ71781.1 or ODQ73523.1 or ODQ71719.1 or ODQ71781.1 or ODQ73523.1
   Note: Included by getModelFromHomology
2. allophanate hydrolase, EC 3.5.1.54, 6.3.4.6
   3 H+ + H2O + urea-1-carboxylic acid => 2 ammonium + 2 CO2  (cytoplasm)
   Genes: ODQ71719.1 or ODQ71781.1 or ODQ73523.1 or ODQ71719.1 or ODQ71781.1 or ODQ73523.1
   Note: Included by getModelFromHomology
Subsystem: Atrazine degradation

1. alpha 1,2-mannosyltransferase, EC 2.4.1.-
   beta-D-mannosyldiacetylchitobiosyldiphosphodolichol + GDP-alpha-D-mannose => alpha-D-mannosyl-beta-D-mannosyldiacetylchitobiosyldiphosphodolichol + GDP + H+  (Golgi)
   Genes: ODQ70764.1 or ODQ72059.1 or ODQ72924.1 or ODQ74062.1 or ODQ75406.1 or ODQ75552.1 or ODQ75886.1 or ODQ76450.1 or ODQ70764.1 or ODQ72059.1 or ODQ72924.1 or ODQ74062.1 or ODQ75406.1 or ODQ75552.1 or ODQ75886.1 or ODQ76450.1 or ODQ70764.1 or ODQ72059.1 or ODQ72924.1 or ODQ74062.1 or ODQ75406.1 or ODQ75552.1 or ODQ75886.1 or ODQ76450.1 or ODQ70764.1 or ODQ72924.1 or ODQ74062.1 or ODQ75406.1 or ODQ75552.1 or ODQ75886.1
   Note: Included by getModelFromHomology
2. dolichyl-phosphate-mannose--protein mannosyltransferase, EC 2.4.1.109
   dolichyl D-mannosyl phosphate => dolichyl phosphate + H+ + mannan  (endoplasmic reticulum)
   Genes: ODQ72421.1 or ODQ74174.1 or ODQ76592.1 or ODQ74174.1 or ODQ76592.1 or ODQ72421.1 or ODQ76592.1
   Note: Included by getModelFromHomology
Subsystem: Other types of O-glycan biosynthesis

1. alpha 1,2-mannosyltransferase, EC 2.4.1.-
   beta-D-mannosyldiacetylchitobiosyldiphosphodolichol + GDP-alpha-D-mannose => alpha-D-mannosyl-beta-D-mannosyldiacetylchitobiosyldiphosphodolichol + GDP + H+  (Golgi)
   Genes: ODQ70764.1 or ODQ72059.1 or ODQ72924.1 or ODQ74062.1 or ODQ75406.1 or ODQ75552.1 or ODQ75886.1 or ODQ76450.1 or ODQ70764.1 or ODQ72059.1 or ODQ72924.1 or ODQ74062.1 or ODQ75406.1 or ODQ75552.1 or ODQ75886.1 or ODQ76450.1 or ODQ70764.1 or ODQ72059.1 or ODQ72924.1 or ODQ74062.1 or ODQ75406.1 or ODQ75552.1 or ODQ75886.1 or ODQ76450.1 or ODQ70764.1 or ODQ72924.1 or ODQ74062.1 or ODQ75406.1 or ODQ75552.1 or ODQ75886.1
   Note: Included by getModelFromHomology
2. beta-1,4 mannosyltransferase, EC 2.4.1.142
   GDP-alpha-D-mannose + N,N'-diacetylchitobiosyldiphosphodolichol => beta-D-mannosyldiacetylchitobiosyldiphosphodolichol + GDP  (cytoplasm)
   Genes: ODQ73773.1
   Note: Included by getModelFromHomology
Subsystem: Various types of N-glycan biosynthesis

1. dolichyl-phosphate-mannose--protein mannosyltransferase, EC 2.4.1.109
   dolichyl D-mannosyl phosphate => dolichyl phosphate + H+ + mannan  (endoplasmic reticulum)
   Genes: ODQ72421.1 or ODQ74174.1 or ODQ76592.1 or ODQ74174.1 or ODQ76592.1 or ODQ72421.1 or ODQ76592.1
   Note: Included by getModelFromHomology
Subsystem: Mannose type O-glycan biosynthesis

1. glutamate 5-kinase, EC 2.7.2.11
   ATP + L-glutamate => ADP + L-gamma-glutamyl phosphate  (cytoplasm)
   Genes: ODQ73694.1
   Note: Included by getModelFromHomology
2. glutamate-5-semialdehyde dehydrogenase, EC 1.2.1.41
   H+ + L-gamma-glutamyl phosphate + NADPH => L-glutamic 5-semialdehyde + NADP(+) + phosphate  (cytoplasm)
   Genes: ODQ75834.1
   Note: Included by getModelFromHomology
Subsystem: Carbapenem biosynthesis

1. glutamate decarboxylase, EC 4.1.1.15
   H+ + L-glutamate => CO2 + gamma-aminobutyrate  (cytoplasm)
   Genes: ODQ71733.1 or ODQ71976.1
   Note: Included by getModelFromHomology
2. glutamate dehydrogenase (NAD), EC 1.4.1.2
   H2O + L-glutamate + NAD => 2-oxoglutarate + ammonium + H+ + NADH  (cytoplasm)
   Genes: ODQ69918.1
   Note: Included by getModelFromHomology
Subsystem: Taurine and hypotaurine metabolism

1. myo-inositol 1-phosphatase, EC 3.1.3.25
   1D-myo-inositol 1-phosphate + H2O => myo-inositol + phosphate  (cytoplasm)
   Genes: ODQ72932.1
   Note: Included by getModelFromHomology
Subsystem: Phosphatidylinositol signaling system

1. fatty acid oxidation (C18:2)
   octadec-9-ynoyl-CoA + 8 CoA + 8 H2O + 8 NAD + 6 oxygen => 9 acetyl-CoA + 8 H+ + 6 hydrogen peroxide + 8 NADH  (peroxisome)
   Genes: ODQ73567.1
   Note: Included by getModelFromHomology
Subsystem: Fatty acid degradation (peroxisome)

1. acid phosphatase (secreted), EC 3.1.3.2
   H2O + FMN => phosphate + riboflavin  (extracellular)
   Genes: ODQ75372.1
   Note: Identified from homology to Yarrowia lipolytica
Subsystem: Cell cycle - yeast

1. choline phosphate cytididyltransferase, EC 2.7.7.15
   CTP + H+ + choline phosphate => diphosphate + CDP-choline  (cytoplasm)
   Genes: ODQ70423.1
   Note: Identified from homology to Yarrowia lipolytica
2. phosphoethanolamine cytidyltransferase, EC 2.7.7.14
   CTP + H+ + O-phosphoethanolamine => diphosphate + CDP-ethanolamine  (cytoplasm)
   Genes: ODQ72816.1
   Note: Identified from homology to Yarrowia lipolytica
Subsystem: Phosphonate and phosphinate metabolism

1. hydrogen peroxide reductase (thioredoxin), EC 1.11.1.15
   hydrogen peroxide + TRX1 => 2 H2O + TRX1 disulphide  (peroxisome)
   Genes: ODQ73640.1 and ODQ74906.1
   Note: Identified from homology to Yarrowia lipolytica
Subsystem: Sulfur relay system

1. V-ATPase, Golgi, EC 3.1.-.-, 3.6.3.14
   ATP [cytoplasm] + H+ [cytoplasm] + H2O [cytoplasm] => ADP [cytoplasm] + 2 H+ [Golgi] + phosphate [cytoplasm]
   Note: Modeling reaction required for intercellular transport, gene unknown
2. V-ATPase, vacuole, EC 3.1.-.-, 3.6.3.14
   ATP [cytoplasm] + H+ [cytoplasm] + H2O [cytoplasm] => ADP [cytoplasm] + 2 H+ [vacuole] + phosphate [cytoplasm]
   Note: Modeling reaction required for intercellular transport, gene unknown
Subsystem: Phagosome

1. linoleoyl-CoA desaturase (n-C18:2CoA - n-C18:3CoA), ER membrane
   linoleoyl-CoA + H+ + oxygen + NADH => linolenoyl-CoA + 2 H2O + NAD  (endoplasmic reticulum membrane)
   Note: Identified by MENECO to produce biomass components
Subsystem: 1.14.19.1

1. beta-galactosidase, EC 3.2.1.23
   lactose => D-galactose + D-glucose  (cytoplasm)
   Genes: ODQ74454.1
Subsystem: Lactose catabolism

1. cellobiose transport
   cellobiose [extracellular] <=> cellobiose [cytoplasm]
   Genes: ODQ69961.1
Subsystem: Cellobiose catabolism